One subsystem of KBase model GCF_000758685.1, a genome-scale metabolic model of Paenibacillus stellifer: 9 reactions and 13 genes.
The model file names no subsystems; reactions are grouped by the subsystem or pathway that their identifiers have in BiGG, VMH, KEGG or MetaCyc, so a group may be only a fragment of its pathway.

1. ATP:D-ribulose 5-phosphotransferase, EC 2.7.1.16, 2.7.1.47
   ATP + D-Ribulose <-> ADP + H+ + D-Ribulose5-phosphate  (cytosol)
   Genes: PSTEL_RS25510

2. D-xylose aldose-ketose-isomerase, EC 5.3.1.5
   Xylose <-> D-Lyxulose  (cytosol)
   Genes: PSTEL_RS22365

3. ATP:D-xylulose 5-phosphotransferase, EC 2.7.1.17
   ATP + D-Lyxulose <-> ADP + H+ + D-Xylulose5-phosphate  (cytosol)
   Genes: PSTEL_RS18080 and PSTEL_RS22360

4. L-ribulose-5-phosphate 4-epimerase, EC 5.1.3.4
   L-ribulose-5-phosphate <-> D-Xylulose5-phosphate  (cytosol)
   Genes: PSTEL_RS25505

5. UTP:alpha-D-glucose-1-phosphate uridylyltransferase, EC 2.7.7.9
   UTP + Glucose-1-phosphate <-> PPi + UDP-glucose  (cytosol)
   Genes: PSTEL_RS05445 and PSTEL_RS03070 and PSTEL_RS23640

6. UDP-glucose:NAD+ 6-oxidoreductase, EC 1.1.1.22
   H2O + 2 NAD + UDP-glucose <-> 2 NADH + 3 H+ + UDPglucuronate  (cytosol)
   Genes: PSTEL_RS09860

7. L-Arabitol:NADP+ 1-oxidoreductase, EC 1.1.1.21
   NADP + L-Lyxitol <-> NADPH + H+ + L-Arabinose  (cytosol)
   Genes: PSTEL_RS10365 and PSTEL_RS14665 and PSTEL_RS20050

8. L-Arabinose aldose-ketose-isomerase, EC 5.3.1.4
   L-Arabinose <-> L-Ribulose  (cytosol)
   Genes: PSTEL_RS25500

9. ATP:L-ribulose 5-phosphotransferase, EC 2.7.1.16
   ATP + L-Ribulose <-> ADP + H+ + L-ribulose-5-phosphate  (cytosol)
   Genes: PSTEL_RS25510

Subsystem: Pentose and glucuronate interconversions